One subsystem of GCA_000026225.1 (dienerlab/2026_strain_course), a genome-scale metabolic model of an organism or community that the file does not name: 24 reactions and 8 genes.

1. 2-Chloro-2,5-dihydro-5-oxofuran-2-acetate lyase (decyclizing), EC 5.5.1.7
   2-Chloro-5-oxo-2,5-dihydrofuran-2-acetate ⇌ H+ + 3-Chloro-cis,cis-muconate  (cytosol)
   Genes: CU928158_2_1388

2. rxn06910, EC 5.5.1.7
   3-Chloro-cis,cis-muconate ⇌ 4-Carboxymethylenebut-2-en-4-olide + Cl-  (cytosol)
   Genes: CU928158_2_1388

3. rxn03693, EC 5.5.1.7
   Cl- + trans-2-Chlorodienelactone ⇌ 2,5-Dichloro-cis,cis-muconate  (cytosol)
   Genes: CU928158_2_1388

4. 2-chloro-2,5-dihydro-5-oxofuran-2-acetate lyase, EC 5.5.1.7
   2,3,5-Trichloro-cis,cis-muconate ⇌ Cl- + 2,5-Dichloro-carboxymethylenebut-2-en-4-olide  (cytosol)
   Genes: CU928158_2_1388

5. 2-chloro-2,5-dihydro-5-oxofuran-2-acetate lyase (decyclizing), EC 5.5.1.7
   2-Chloro-cis,cis-muconate ⇌ Cl- + trans-4-Carboxymethylenebut-2-en-4-olide  (cytosol)
   Genes: CU928158_2_1388

6. 2,3,5-trichlorodienelactone lyase (decyclizing), EC 5.5.1.7
   Tetrachloro-cis,cis-muconate ⇌ Cl- + 2,3,5-Trichlorodienelactone  (cytosol)
   Genes: CU928158_2_1388

7. chloromuconate cycloisomerase, EC 5.5.1.7
   3,5-Dichloro-2-methylmuconolactone ⇌ H+ + Cl- + 3-Chloro-2-methyldienelactone  (cytosol)
   Genes: CU928158_2_1388

8. chloromuconate cycloisomerase, EC 5.5.1.7
   3,5-Dichloro-2-methylmuconate ⇌ Cl- + 2-Chloro-5-methyl-cis-dienelactone  (cytosol)
   Genes: CU928158_2_1388

9. dienelactone hydrolase, EC 3.1.1.45
   H2O + 2-Chloro-5-methyl-cis-dienelactone → H+ + 2-Chloro-5-methylmaleylacetate  (cytosol)
   Genes: CU928158_2_3469

10. dienelactone hydrolase, EC 3.1.1.45
   H2O + 3-Chloro-2-methyldienelactone → H+ + 3-Chloro-2-methylmaleylacetate  (cytosol)
   Genes: CU928158_2_3469

11. 2,3,5-trichlorodienelactone lactonohydrolase, EC 3.1.1.45
   H2O + 2,3,5-Trichlorodienelactone → H+ + 2,3,5-Trichloromaleylacetate  (cytosol)
   Genes: CU928158_2_3469

12. 4-carboxymethylenebut-2-en-4-olide lactonohydrolase, EC 3.1.1.45
   H2O + trans-4-Carboxymethylenebut-2-en-4-olide → H+ + Maleylacetate  (cytosol)
   Genes: CU928158_2_3469

13. 3-oxoadipate:NAD+ oxidoreductase, EC 1.3.1.32
   H+ + NADH + Maleylacetate → NAD + 3-Oxoadipate  (cytosol)
   Genes: CU928158_2_1428 or CU928158_2_1459 or CU928158_2_1518 or CU928158_2_2914 or CU928158_2_3404 or CU928158_2_382

14. 3-oxoadipate:NADP+ oxidoreductase, EC 1.3.1.32
   H+ + NADPH + Maleylacetate → NADP + 3-Oxoadipate  (cytosol)
   Genes: CU928158_2_1428 or CU928158_2_1459 or CU928158_2_1518 or CU928158_2_2914 or CU928158_2_3404 or CU928158_2_382

15. 5-fluoromuconolactone lactonohydrolase, EC 3.1.1.45
   H2O + 5-Fluoromuconolactone ⇌ 2 H+ + Maleylacetate + F-  (cytosol)
   Genes: CU928158_2_3469

16. 4-fluoromuconolactone lactonohydrolase, EC 3.1.1.45
   H2O + 4-Fluoromuconolactone ⇌ 2 H+ + Maleylacetate + F-  (cytosol)
   Genes: CU928158_2_3469

17. 4-carboxymethylenebut-2-en-4-olide lactonohydrolase, EC 3.1.1.45
   H2O + 2,5-Dichloro-carboxymethylenebut-2-en-4-olide → H+ + 2,5-Dichloro-4-oxohex-2-enedioate  (cytosol)
   Genes: CU928158_2_3469

18. 4-Carboxymethylenebut-2-en-4-olide lactonohydrolase, EC 3.1.1.45
   H2O + 4-Carboxymethylenebut-2-en-4-olide → H+ + Maleylacetate  (cytosol)
   Genes: CU928158_2_3469

19. 4-Methylmuconolactone lyase (decyclizing), EC 5.5.1.1
   4-Methylmuconolactone ⇌ H+ + 3-Methyl-cis,cis-muconate  (cytosol)
   Genes: CU928158_2_1388

20. Protoanemonin lactonohydrolase, EC 3.1.1.45
   H2O + Protoanemonin → H+ + cis-Acetylacrylate  (cytosol)
   Genes: CU928158_2_3469

21. rxn03801, EC 3.1.1.45
   H2O + cis-2-Chlorodienelactone → H+ + 2-Chloromaleylacetate  (cytosol)
   Genes: CU928158_2_3469

22. 5-fluoromuconolactone lyase (decyclizing), EC 5.5.1.7
   H+ + 2-Fluoro-cis,cis-muconate → 5-Fluoromuconolactone  (cytosol)
   Genes: CU928158_2_1388

23. chloromuconate chloromuconate, EC 5.5.1.7
   H+ + 3,5-Dichloro-2-methylmuconate ⇌ 3,5-Dichloro-2-methylmuconolactone  (cytosol)
   Genes: CU928158_2_1388

24. maleylacetate reductase, EC 1.3.1.32
   H+ + NADH + 5-Methylmaleylacetate → NAD + 2-Methyl-3-oxoadipate  (cytosol)
   Genes: CU928158_2_1428 or CU928158_2_1459 or CU928158_2_1518 or CU928158_2_2914 or CU928158_2_3404 or CU928158_2_382

Subsystem: 4,5-dichlorocatechol degradation